AGORA 1.03 Leuconostoc mesenteroides subsp. cremoris ATCC 19254, a genome-scale metabolic model of Leuconostoc mesenteroides subsp. cremoris ATCC 19254: subsystems with one or two reactions

1. 2-Aminoadipate 6-semialdehyde, EC 1.2.1.31, 1.4.1.18
   L-allysine → H2O + H+ + 1-piperideine-6-carboxylate  (cytosol)
Subsystem: Tropane, piperidine and pyridine alkaloid biosynthesis

1. Acetyl Coenzyme A Acp Transacylase, EC 2.3.1.-, 2.3.1.179, 2.3.1.180
   acyl carrier protein + Acetyl-CoA ⇌ Acetyl-ACP + CoA  (cytosol)
   Genes: 586220.3.peg.1413 and 586220.3.peg.1421 and 586220.3.peg.1426
2. Malonyl Coenzyme A-Acp Transacylase, EC 2.3.1.-, 2.3.1.0, 2.3.1.39
   acyl carrier protein + Malonyl-CoA ⇌ CoA + Malonyl-[acyl-carrier protein]  (cytosol)
   Genes: 586220.3.peg.1423
Subsystem: Fatty acid oxidation

1. Acylamide aminohydrolase
   Benzamide + H2O → benzoate + Ammonium  (cytosol)
   Genes: 586220.3.peg.1574
Subsystem: Aminobenzoate degradation

1. carbamate hydro-lyase
   Carbamate + 2 H+ ⇌ CO2 + Ammonium  (cytosol)
Subsystem: Nitrogen metabolism

1. Ferrochelatase, Cytosol
   Fe2+ + Protoporphyrin → 2 H+ + Protoheme  (cytosol)
   Genes: 586220.3.peg.803
Subsystem: Heme synthesis

1. Glucose-1-Phosphate Thymidylyltransferase, EC 2.7.7.24
   dTTP + D-Glucose 1-phosphate + H+ → dTDP-glucose(2-) + Diphosphate  (cytosol)
   Genes: 586220.3.peg.1695
2. DTDPglucose 4, 6-Dehydratase, EC 4.2.1.46
   dTDP-glucose(2-) → dTDP-4-dehydro-6-deoxy-alpha-D-glucose(2-) + H2O  (cytosol)
   Genes: 586220.3.peg.1693
Subsystem: Nucleotide sugar metabolism

1. Glutamyl-tRNA synthetase, EC 6.1.1, 6.1.1.17, 6.1.1.24
   ATP + L-glutamate(1-) + tRNA (Glu) → AMP + L-Glutamyl-tRNA(Glu) + Diphosphate  (cytosol)
   Genes: 586220.3.peg.1640
Subsystem: tRNA Charging

1. Carboxylic Acid Dissociation
   CO2 + H2O ⇌ H+ + Bicarbonate  (cytosol)
Subsystem: Miscellaneous

1. Oxaloacetate Decarboxylase, EC 1.1.1.38, 1.1.1.40, 4.1.1.3
   H+ + Oxaloacetate → CO2 + pyruvate  (cytosol)
   Genes: 586220.3.peg.5
Subsystem: Unassigned

1. Inorganic Diphosphatase, EC 3.6.1.1
   H2O + Diphosphate → H+ + 2 phosphate  (cytosol)
   Genes: 586220.3.peg.206
Subsystem: Oxidative phosphorylation

1. Phosphate acetyltransferase, EC 2.3.1.222, 2.3.1.8
   phosphate + Propanoyl-CoA → CoA + Propanoyl phosphate  (cytosol)
   Genes: 586220.3.peg.285
2. Propionate kinase, EC 2.7.2.15
   ADP + Propanoyl phosphate ⇌ ATP + propionate  (cytosol)
   Genes: 586220.3.peg.32 or 586220.3.peg.730
Subsystem: Propanoate metabolism

1. RE1944, EC 2.7.7.63, 6.3.1.20
   ATP + Lipoate ⇌ lipoyl-AMP(1-) + Diphosphate  (cytosol)
   Genes: 586220.3.peg.959 and 586220.3.peg.960
Subsystem: Lipoate metabolism

1. RE3351C
   5-Hydroxyisourate + H2O ⇌ (R)-Allantoin + CO2  (cytosol)
2. Peptide-methionine thioredoxin-disulfide S-oxidoreductase
   H2O + Peptide-L-methionine + Oxidized thioredoxin ⇌ Peptide-L-methionine (R)-S-oxide + Reduced thioredoxin  (cytosol)
   Genes: 586220.3.peg.342
Subsystem: Others

1. hydrogen peroxide reductase (thioredoxin), EC 1.11.1.15, 1.11.1.16
   Hydrogen peroxide + Reduced thioredoxin → 2 H2O + Oxidized thioredoxin  (cytosol)
   Genes: 586220.3.peg.327
Subsystem: ROS detoxification

1. Thioredoxin reductase (EC 1.8.1.9)
   H+ + NADPH + Oxidized thioredoxin ⇌ NADP+ + Reduced thioredoxin  (cytosol)
   Genes: 586220.3.peg.1439 or 586220.3.peg.602
Subsystem: Sulfur metabolism

1. tartronate semialdehyde reductase, EC 1.1.1, 1.1.1.60
   2-Hydroxy-3-oxopropanoate + H+ + NADH ⇌ D-glycerate + NAD+  (cytosol)
   Genes: 586220.3.peg.1598 and 586220.3.peg.1599
2. tartronate semialdehyde reductase, NADP
   2-Hydroxy-3-oxopropanoate + H+ + NADPH → D-glycerate + NADP+  (cytosol)
   Genes: 586220.3.peg.1598 and 586220.3.peg.1599
Subsystem: Glyoxylate and dicarboxylate metabolism